GLN transport in Acinetobacter baumannii strain 1455315.5
Subsystem of iCN718 strain model 1455315.5, a genome-scale metabolic model of Acinetobacter baumannii strain 1455315.5. It holds 3 reactions.

- L-Glutamine [extracellular space] => L-Glutamine [cytosol]. L-glutamine transport via diffusion, no gene assigned.
- ATP C10H12N5O13P3 [cytosol] + L-Glutamine [extracellular space] + H2O [cytosol] => ADP C10H12N5O10P2 [cytosol] + L-Glutamine [cytosol] + H+ [cytosol] + Phosphate [cytosol]. L-glutamine transport via ABC system (EC 3.6.3.21), no gene assigned.
- L-Glutamine [extracellular space] + H+ [extracellular space] => L-Glutamine [cytosol] + H+ [cytosol]. L glutamine reversible transport via proton symport, no gene assigned.